Protein processing in endoplasmic reticulum - Methanococcus maripaludis C5
KEGG pathway mmq04141
Organism: Methanococcus maripaludis C5 (Prokaryotes > Archaea > Methanobacteriota > Methanococcus)
The steps and any description are KEGG's general ones. This genome's genes are matched to them by orthology.
Class: Genetic Information Processing > Folding, sorting and degradation

## Genes
* MmarC5_0143: protein translocase SEC61 complex, gamma subunit [K07342]
* MmarC5_1499: AAA family ATPase, CDC48 subfamily [K13525]
* MmarC5_0892: heat shock protein Hsp20 [K13993]
* MmarC5_1699: translation initiation factor 2 subunit alpha (aeIF-2a) [K03237]
